One subsystem of blankName (saracardoso/Metabolic_Models), a genome-scale metabolic model of Homo sapiens: 4034 reactions and 586 genes (part 16 of 20).

reaction | equation | compartment | EC | gene rule | PMID
Transport of ValSerArg, Extracellular | H+ [extracellular] + Valyl-Seryl-Arginine [extracellular] → H+ [cytosol] + Valyl-Seryl-Arginine [cytosol] | several | - | SLC15A1 or SLC15A2 | - Closed in the default model.
Transport of ValTrpPhe, Extracellular | H+ [extracellular] + Valyl-Tryptophanyl-Phenylalanine [extracellular] → H+ [cytosol] + Valyl-Tryptophanyl-Phenylalanine [cytosol] | several | - | SLC15A1 or SLC15A2 | - Closed in the default model.
Transport of ValTrpVal, Extracellular | H+ [extracellular] + Valyl-Tryptophanyl-Valine [extracellular] → H+ [cytosol] + Valyl-Tryptophanyl-Valine [cytosol] | several | - | SLC15A1 or SLC15A2 | - Closed in the default model.
Transport of ValVal, Extracellular | H+ [extracellular] + Valyl-Valine [extracellular] → H+ [cytosol] + Valyl-Valine [cytosol] | several | - | SLC15A1 or SLC15A2 | - Closed in the default model.
Transport of TrpGlyAsp, Extracellular | H+ [extracellular] + Tryptophanyl-Glycyl-Aspartate [extracellular] → H+ [cytosol] + Tryptophanyl-Glycyl-Aspartate [cytosol] | several | - | SLC15A1 or SLC15A2 | - Closed in the default model.
Transport of 1-Gamma-Linolenoyl-Cholesterol, Cholesterol-Ester (18:3, Delta 6, 9, 12) | 1-Gamma-Linolenoyl-Cholesterol, Cholesterol-Ester (18:3, Delta 6, 9, 12) [extracellular] → 1-Gamma-Linolenoyl-Cholesterol, Cholesterol-Ester (18:3, Delta 6, 9, 12) [cytosol] | several | - | - | - Closed in the default model.
Intracellular Transport of 1-Gamma-Linolenoyl-Cholesterol, Cholesterol-Ester (18:3, Delta 6, 9, 12) | 1-Gamma-Linolenoyl-Cholesterol, Cholesterol-Ester (18:3, Delta 6, 9, 12) [cytosol] → 1-Gamma-Linolenoyl-Cholesterol, Cholesterol-Ester (18:3, Delta 6, 9, 12) [lysosome] | several | - | - | - Closed in the default model.
Transport of 1-Gamma-Linolenoyl-Cholesterol, Cholesterol-Ester (18:2, Delta 9, 12) | 1-Linoleoyl-Cholesterol, Cholesterol-Ester (18:2, Delta 9, 12) [extracellular] → 1-Linoleoyl-Cholesterol, Cholesterol-Ester (18:2, Delta 9, 12) [cytosol] | several | - | - | - Closed in the default model.
Intracellular Transport of 1-Linoleoyl-Cholesterol, Cholesterol-Ester (18:2, Delta 9, 12) | 1-Linoleoyl-Cholesterol, Cholesterol-Ester (18:2, Delta 9, 12) [cytosol] → 1-Linoleoyl-Cholesterol, Cholesterol-Ester (18:2, Delta 9, 12) [lysosome] | several | - | - | - Closed in the default model.
Transport of 1-Vaccenoyl-Cholesterol, Cholesterol-Ester (18:1, Delta 11) | 1-Vaccenoyl-Cholesterol, Cholesterol-Ester (18:1, Delta 11) [extracellular] → 1-Vaccenoyl-Cholesterol, Cholesterol-Ester (18:1, Delta 11) [cytosol] | several | - | - | - Closed in the default model.
Intracellular Transport of 1-Vaccenoyl-Cholesterol, Cholesterol-Ester (18:1, Delta 11) | 1-Vaccenoyl-Cholesterol, Cholesterol-Ester (18:1, Delta 11) [cytosol] → 1-Vaccenoyl-Cholesterol, Cholesterol-Ester (18:1, Delta 11) [lysosome] | several | - | - | - Closed in the default model.
Transport of 1-Timnodnoyl-Cholesterol, Cholesterol-Ester (20:5, Delta 5, 8, 11, 14, 17) | 1-Timnodnoyl-Cholesterol, Cholesterol-Ester (20:5, Delta 5,8,11,14,17) [extracellular] → 1-Timnodnoyl-Cholesterol, Cholesterol-Ester (20:5, Delta 5,8,11,14,17) [cytosol] | several | - | - | - Closed in the default model.
Intracellular Transport of 1-Timnodnoyl-Cholesterol, Cholesterol-Ester (20:5, Delta 5, 8, 11, 14, 17) | 1-Timnodnoyl-Cholesterol, Cholesterol-Ester (20:5, Delta 5,8,11,14,17) [cytosol] → 1-Timnodnoyl-Cholesterol, Cholesterol-Ester (20:5, Delta 5,8,11,14,17) [lysosome] | several | - | - | - Closed in the default model.
Transport of Cholesteryl Arachidonate, Cholesterol-Ester (20:4, Delta 5, 8, 11, 14) | Cholesteryl Arachidonate, Cholesterol-Ester (20:4, Delta 5,8,11,14) [extracellular] → Cholesteryl Arachidonate, Cholesterol-Ester (20:4, Delta 5,8,11,14) [cytosol] | several | - | - | - Closed in the default model.
Intracellular Transport of Cholesteryl Arachidonate, Cholesterol-Ester (20:4, Delta 5, 8, 11, 14) | Cholesteryl Arachidonate, Cholesterol-Ester (20:4, Delta 5,8,11,14) [cytosol] → Cholesteryl Arachidonate, Cholesterol-Ester (20:4, Delta 5,8,11,14) [lysosome] | several | - | - | - Closed in the default model.
Transport of Cholesteryl Docosahexanoate, Cholesterol-Ester (22:6, Delta 4, 7, 10, 13, 16, 19) | Cholesteryl Docosahexanoate, Cholesterol-Ester (22:6, Delta 4,7,10,13,16,19) [extracellular] → Cholesteryl Docosahexanoate, Cholesterol-Ester (22:6, Delta 4,7,10,13,16,19) [cytosol] | several | - | - | - Closed in the default model.
Intracellular Transport of Cholesteryl Docosahexanoate, Cholesterol-Ester (22:6, Delta 4, 7, 10, 13, 16, 19) | Cholesteryl Docosahexanoate, Cholesterol-Ester (22:6, Delta 4,7,10,13,16,19) [cytosol] → Cholesteryl Docosahexanoate, Cholesterol-Ester (22:6, Delta 4,7,10,13,16,19) [lysosome] | several | - | - | - Closed in the default model.
Transport of 3-Hydroxy Butyryl Carnitine | 3-Hydroxy Butyryl Carnitine [extracellular] ⇌ 3-Hydroxy Butyryl Carnitine [cytosol] | several | - | - | -
Transport of 3-Hydroxydodecanoylcarnitine | 3-Hydroxydodecanoylcarnitine [extracellular] ⇌ 3-Hydroxydodecanoylcarnitine [cytosol] | several | - | - | -
Transport of 3-Hydroxydecanoylcarnitine | 3-Hydroxydecanoylcarnitine [extracellular] ⇌ 3-Hydroxydecanoylcarnitine [cytosol] | several | - | - | -
Transport of 3-Hydroxyhexadecenoylcarnitine | 3-Hydroxyhexadecenoylcarnitine [extracellular] ⇌ 3-Hydroxyhexadecenoylcarnitine [cytosol] | several | - | - | -
Transport of 3-Hydroxyhexadecanoylcarnitine | 3-Hydroxyhexadecanoylcarnitine [extracellular] ⇌ 3-Hydroxyhexadecanoylcarnitine [cytosol] | several | - | - | -
Transport of 3-Hydroxy-Isovaleryl Carnitine | 3-Hydroxy-Isovaleryl Carnitine [extracellular] ⇌ 3-Hydroxy-Isovaleryl Carnitine [cytosol] | several | - | - | -
Transport of 3-Hydroxyoctadecadienoylcarnitine | 3-Hydroxyoctadecadienoylcarnitine [extracellular] ⇌ 3-Hydroxyoctadecadienoylcarnitine [cytosol] | several | - | - | -
Transport of 3-Hydroxyoctadecanoyl Carnitine | 3-Hydroxyoctadecanoyl Carnitine [extracellular] ⇌ 3-Hydroxyoctadecanoyl Carnitine [cytosol] | several | - | - | -
Transport of 3-Hydroxy-Octadecenoyl Carnitine | 3-Hydroxy-Octadecenoyl Carnitine [extracellular] → 3-Hydroxy-Octadecenoyl Carnitine [cytosol] | several | - | - | - Closed in the default model.
Transport of 3-Hydroxy-Tetradecanoyl Carnitine | 3-Hydroxy-Tetradecanoyl Carnitine [extracellular] ⇌ 3-Hydroxy-Tetradecanoyl Carnitine [cytosol] | several | - | - | -
Transport of 3-Hydroxy Tetradecenoyl-7-Carnitine | 3-Hydroxy Tetradecenoyl-7-Carnitine [extracellular] ⇌ 3-Hydroxy Tetradecenoyl-7-Carnitine [cytosol] | several | - | - | -
Transport of 3-Hydroxy Trans7, 10-Hexadecadienoyl Carnitine | 3-Hydroxy Trans7,10-Hexadecadienoyl Carnitine [extracellular] → 3-Hydroxy Trans7,10-Hexadecadienoyl Carnitine [cytosol] | several | - | - | - Closed in the default model.
Transport of 3-Hydroxy Trans5, 8Tetradecadienoyl Carnitine | 3-Hydroxy Trans5,8Tetradecadienoyl Carnitine [extracellular] ⇌ 3-Hydroxy Trans5,8Tetradecadienoyl Carnitine [cytosol] | several | - | - | -
Transport of Decenoyl Carnitine | Decenoyl Carnitine [extracellular] → Decenoyl Carnitine [cytosol] | several | - | - | - Closed in the default model.
Transport of Decanoyl Carnitine | Decanoyl Carnitine [extracellular] ⇌ Decanoyl Carnitine [cytosol] | several | - | - | -
Transport of Sebacoyl Carnitine | Sebacoyl Carnitine [extracellular] → Sebacoyl Carnitine [cytosol] | several | - | - | - Closed in the default model.
Transport of Dodecanedioyl Carnitine | Dodecanedioyl Carnitine [extracellular] ⇌ Dodecanedioyl Carnitine [cytosol] | several | - | - | -
Transport of Hexadecanedioic Acid Mono-L-Carnitine Ester | Hexadecanedioic Acid Mono-L-Carnitine Ester [extracellular] ⇌ Hexadecanedioic Acid Mono-L-Carnitine Ester [cytosol] | several | - | - | -
Transport of Malonyl Carnitine | Malonyl Carnitine [extracellular] → Malonyl Carnitine [cytosol] | several | - | - | - Closed in the default model.
Transport of Succinyl Carnitine | Succinyl Carnitine [extracellular] → Succinyl Carnitine [cytosol] | several | - | - | - Closed in the default model.
Transport of Tiglyl Carnitine | Tiglyl Carnitine [extracellular] ⇌ Tiglyl Carnitine [cytosol] | several | - | - | -
Transport of Glutaryl Carnitine | Glutaryl Carnitine [extracellular] ⇌ Glutaryl Carnitine [cytosol] | several | - | - | -
Transport of Adipoyl Carnitine | Adipoyl Carnitine [extracellular] → Adipoyl Carnitine [cytosol] | several | - | - | - Closed in the default model.
Transport of Octenoyl Carnitine | Octenoyl Carnitine [extracellular] → Octenoyl Carnitine [cytosol] | several | - | - | - Closed in the default model.
Transport of Octanoyl Carnitine | L-octanoylcarnitine [extracellular] ⇌ L-octanoylcarnitine [cytosol] | several | - | - | -
Transport of Suberyl Carnitine | Suberyl Carnitine [extracellular] → Suberyl Carnitine [cytosol] | several | - | - | - Closed in the default model.
Transport of Lauroyl Carnitine | Lauroyl Carnitine [extracellular] → Lauroyl Carnitine [cytosol] | several | - | - | - Closed in the default model.
Transport of Dodecenoyl Carnitine | Dodecenoyl Carnitine [extracellular] → Dodecenoyl Carnitine [cytosol] | several | - | - | - Closed in the default model.
Transport of Decadienoyl Carnitine | Decadienoyl Carnitine [extracellular] → Decadienoyl Carnitine [cytosol] | several | - | - | - Closed in the default model.
Transport of Isovaleryl Carnitine | Isovaleryl Carnitine [extracellular] ⇌ Isovaleryl Carnitine [cytosol] | several | - | - | -
Transport of Tetradecadienoyl Carnitine | Tetradecadienoyl Carnitine [extracellular] → Tetradecadienoyl Carnitine [cytosol] | several | - | - | - Closed in the default model.
Transport of Tetradecenoyl Carnitine | Tetradecenoyl Carnitine [extracellular] → Tetradecenoyl Carnitine [cytosol] | several | - | - | - Closed in the default model.
Intracellular Transport for Benzoyl-Glycine | hippurate [mitochondria] → hippurate [cytosol] | several | - | - | - Closed in the default model.
Transport of Hippurate (Benzoylglycine), Extracellular | hippurate [cytosol] ⇌ hippurate [extracellular] | several | - | - | -
Transport of Phenylacetylglycine, Mitochondrial | phenylacetylglycine [mitochondria] → phenylacetylglycine [cytosol] | several | - | - | - Closed in the default model.
Transport of phenylacetylglycine | phenylacetylglycine [cytosol] → phenylacetylglycine [extracellular] | several | - | - | 19072164 Closed in the default model.
Transport of Hexanoate (N-C6:0), Mitochondrial | Hexanoate (N-C6:0) [mitochondria] → Hexanoate (N-C6:0) [cytosol] | several | - | - | - Closed in the default model.
Transport of Hexanoate (N-C6:0), Extracellular | Hexanoate (N-C6:0) [cytosol] → Hexanoate (N-C6:0) [extracellular] | several | - | - | - Closed in the default model.
Transport of Hexanoate (N-C6:0), Peroxisome | Hexanoate (N-C6:0) [peroxisome] → Hexanoate (N-C6:0) [cytosol] | several | - | - | - Closed in the default model.
Intracellular Transport of Pacald | phenylacetaldehyde [cytosol] → phenylacetaldehyde [mitochondria] | several | - | - | - Closed in the default model.
Transport of Homocystine | L-Homocystine [cytosol] ⇌ L-Homocystine [extracellular] | several | - | - | -
3-Methoxytyramine Secretion via Secretory Vesicle (ATP Driven) | 3 3-methoxytyramine [cytosol] + 2 ATP [cytosol] + 2 H2O [cytosol] → 2 ADP [cytosol] + 2 H+ [cytosol] + 2 Pi [cytosol] + 3 3-methoxytyramine [extracellular] | several | - | - | 21749716 Closed in the default model.
Homocysteine Transport, Extracellular | homocysteine [extracellular] ⇌ homocysteine [cytosol] | several | - | - | 21749716
Proton Diffusion | H+ [extracellular] → H+ [cytosol] | several | - | - | 21749716 Closed in the default model.
Thiamine Monophosphate Transport (Passive - Red Blood Cell) | thiamin-P [extracellular] → thiamin-P [cytosol] | several | - | - | 21749716 Closed in the default model.
Core4 (Mucin O-Glycan) Export | core 4 [Golgi apparatus] → core 4 [extracellular] | several | - | - | 25901891 Closed in the default model.
Core5 (Mucin O-Glycan) Export | core 5 [Golgi apparatus] → core 5 [extracellular] | several | - | - | 25901891 Closed in the default model.
Core7 (Mucin O-Glycan) Export | core 7 [Golgi apparatus] → core 7 [extracellular] | several | - | - | 25901891 Closed in the default model.
Core8 (Mucin O-Glycan) Export | core 8 [Golgi apparatus] → core 8 [extracellular] | several | - | - | 25901891 Closed in the default model.
Dst_Antigen (Mucin O-Glycan) Export | disialyl-T antigen [Golgi apparatus] → disialyl-T antigen [extracellular] | several | - | - | 25901891
De-Fuc Form of Pa6 (W/O Peptide Linkage) Transport, Lysosome to Extracellular | de-Fuc form of PA6 (wo peptide linkage) [extracellular] → de-Fuc form of PA6 (wo peptide linkage) [cytosol] | several | - | - | 25901891 Closed in the default model.
Stn_Antigen (Mucin O-Glycan) Export | sialyl-Tn antigen [Golgi apparatus] → sialyl-Tn antigen [extracellular] | several | - | - | 25901891
Transport of F1Alpha, Lysosomal | F1alpha [extracellular] ⇌ F1alpha [lysosome] | several | 6.2.1.2 | - | -
Transport of F1Alpha, Golgi Apparatus | F1alpha [extracellular] → F1alpha [Golgi apparatus] | several | - | - | - Closed in the default model.
MAR08259 | F1alpha [Golgi apparatus] → F1alpha [lysosome] | several | - | - | - Closed in the default model.
Transport of gncore  1, Golgi Apparatus | glcnac-alpha-1,4-core 1 [Golgi apparatus] → glcnac-alpha-1,4-core 1 [cytosol] | several | - | - | - Closed in the default model.
Extracellular Transport of gncore  1 | glcnac-alpha-1,4-core 1 [cytosol] → glcnac-alpha-1,4-core 1 [extracellular] | several | - | - | - Closed in the default model.
Transport of 3-(4-Hydroxyphenyl)Lactate, Mitochondrial | 4-hydroxyphenyllactate [cytosol] + H+ [cytosol] → H+ [mitochondria] + 4-hydroxyphenyllactate [mitochondria] | several | - | - | - Closed in the default model.
Transport of 3-Hydroxy-Isobutyrate, Mitochondrial | 3-hydroxyisobutyrate [mitochondria] → 3-hydroxyisobutyrate [cytosol] | several | - | - | -
Transport of 3-Hydroxy-2-Methylpropanoate, Diffusion | 3-hydroxyisobutyrate [cytosol] ⇌ 3-hydroxyisobutyrate [extracellular] | several | 3.1.1.4 | - | -
Transport of 3-Hydroxypropionate, Mitochondrial | hydracrylate [cytosol] ⇌ hydracrylate [mitochondria] | several | - | - | -
Transport of N-Acetyl-L-Glutamate, Mitochondrial | N-acetyl-L-glutamate [cytosol] → N-acetyl-L-glutamate [mitochondria] | several | 6.2.1.2 | - | - Closed in the default model.
Transport of L-Homoserine, Mitochondrial | homoserine [mitochondria] → homoserine [cytosol] | several | - | - | - Closed in the default model.
Transport of Phosphatidyl Glycerol Phosphate, Mitochondrial | PGP-CL pool [mitochondria] ⇌ PGP-CL pool [cytosol] | several | 6.2.1.2 | - | -
Transport of O-Methylhippurate, Extracellular | O-methylhippurate [cytosol] ⇌ O-methylhippurate [extracellular] | several | - | - | 4436409
Transport of Prostaglandin E2, Mitochondrial | prostaglandin E2 [mitochondria] → prostaglandin E2 [cytosol] | several | - | - | - Closed in the default model.
Transport of 5Alpha-Cholest-7-En-3Beta-Ol, Endoplasmatic Reticulum | lathosterol [cytosol] ⇌ lathosterol [endoplasmic reticulum] | several | - | - | -
Transport of Phosphatidylglycerol, Endoplasmatic Reticulum | PG-CL pool [mitochondria] ⇌ PG-CL pool [cytosol] | several | - | - | -
Phosphatidylglycerol Transport | PG-CL pool [extracellular] ⇌ PG-CL pool [cytosol] | several | 3.1.3.18 | - | 2164460, 6290284
Phosphatidylglycerol Transport by ABCa3 | ATP [cytosol] + H2O [cytosol] + PG-CL pool [cytosol] → ADP [cytosol] + H+ [cytosol] + Pi [cytosol] + PG-CL pool [extracellular] | several | - | ABCA3 | - Closed in the default model.
Transport of Phosphorylase-Limit Dextrin | glycogenin G4G4 [cytosol] → glycogenin G4G4 [extracellular] | several | - | - | - Closed in the default model.
Transport of 3Alpha, 7Alpha-Dihydroxy-5Beta-Cholestanate, Active Transport | 3alpha,7alpha-dihydroxy-5beta-cholestanate [cytosol] + ATP [cytosol] + H2O [cytosol] → ADP [cytosol] + H+ [cytosol] + Pi [cytosol] + 3alpha,7alpha-dihydroxy-5beta-cholestanate [extracellular] | several | - | ABCB11 or ABCC3 or ABCC11 | 19498215 Closed in the default model.
Transport of 3Alpha, 7Alpha-Dihydroxy-5Beta-Cholestanate, Sodium Symport | 3alpha,7alpha-dihydroxy-5beta-cholestanate [cytosol] + Na+ [cytosol] ⇌ Na+ [extracellular] + 3alpha,7alpha-dihydroxy-5beta-cholestanate [extracellular] | several | - | SLC10A1 | 19498215
Transport of 3Alpha, 7Alpha, 12Alpha-Trihydroxy-5Beta-Cholestanoate, Active Transport | 3alpha,7alpha,12alpha-trihydroxy-5beta-cholestanate [cytosol] + ATP [cytosol] + H2O [cytosol] → ADP [cytosol] + H+ [cytosol] + Pi [cytosol] + 3alpha,7alpha,12alpha-trihydroxy-5beta-cholestanate [extracellular] | several | - | ABCB11 or ABCC3 or ABCC11 | 19498215 Closed in the default model.
Transport of 3Alpha, 7Alpha, 12Alpha-Trihydroxy-5Beta-Cholestanoate, Sodium Symport | 3alpha,7alpha,12alpha-trihydroxy-5beta-cholestanate [cytosol] + Na+ [cytosol] ⇌ Na+ [extracellular] + 3alpha,7alpha,12alpha-trihydroxy-5beta-cholestanate [extracellular] | several | - | SLC10A1 | 19498215
Transport of 5Beta-Cholestane-3Alpha, 7Alpha, 26-Triol, Active Transport | 5beta-cholestane-3alpha,7alpha,26-triol [cytosol] + ATP [cytosol] + H2O [cytosol] → ADP [cytosol] + H+ [cytosol] + Pi [cytosol] + 5beta-cholestane-3alpha,7alpha,26-triol [extracellular] | several | - | ABCB11 or ABCC3 or ABCC11 | 19498215 Closed in the default model.
Transport of 5Beta-Cholestane-3Alpha, 7Alpha, 26-Triol, Sodium Symport | 5beta-cholestane-3alpha,7alpha,26-triol [cytosol] + Na+ [cytosol] → Na+ [extracellular] + 5beta-cholestane-3alpha,7alpha,26-triol [extracellular] | several | - | SLC10A1 | 19498215 Closed in the default model.
Transport of 7-Ketolithocholate, Active Transport | ATP [cytosol] + H2O [cytosol] + 7-Ketolithocholate [cytosol] → ADP [cytosol] + H+ [cytosol] + Pi [cytosol] + 7-Ketolithocholate [extracellular] | several | - | ABCB11 or ABCC3 or ABCC11 | 19498215 Closed in the default model.
Transport of 7-Ketolithocholate, Sodium Symport | Na+ [cytosol] + 7-Ketolithocholate [cytosol] → Na+ [extracellular] + 7-Ketolithocholate [extracellular] | several | - | SLC10A1 | 19498215 Closed in the default model.
Transport of Glycylleucine by the Apical Pept1 Amino Acid Transporters | H+ [extracellular] + Glycylleucine [extracellular] → H+ [cytosol] + Glycylleucine [cytosol] | several | - | SLC15A1 | 7858848, 14965252, 14977407, 10330047 Closed in the default model.
Hydrolysis of Glycylleucine | H2O + Glycylleucine → glycine + leucine | cytosol | - | DPEP1 or CNDP2 | 4074331, 964683 Closed in the default model.
Transport of Phenylpyruvate via Proton Symport | H+ [extracellular] + phenylpyruvate [extracellular] ⇌ H+ [cytosol] + phenylpyruvate [cytosol] | several | - | SLC16A7 or SLC16A3 or SLC16A1 | 4418160
Transport of Phenylpyruvate via Proton Symport, Mitochondrial | H+ [mitochondria] + phenylpyruvate [mitochondria] ⇌ H+ [cytosol] + phenylpyruvate [cytosol] | several | - | MPC1 and MPC2 | 22883228, 25748677
Transport 3-Methoxy-4-Hydroxymandelate, Extracellular | vanillylmandelate [cytosol] → vanillylmandelate [extracellular] | several | - | - | 15317907
Transport of Glyoxylate, Extracellular | glyoxalate [cytosol] → glyoxalate [extracellular] | several | - | - | 17055076, 23966945
2-Methylbutyrylglycine Transport, Mitochondrial | 2-methylbutyrylglycine [mitochondria] → 2-methylbutyrylglycine [cytosol] | several | - | - | - Closed in the default model.
3-Methyl-Crotonyl-Glycine Transport, Mitochondrial | 3-methylcrotonoylglycine [mitochondria] → 3-methylcrotonoylglycine [cytosol] | several | - | - | - Closed in the default model.
Isovalerylglycine Transport, Mitochondrial | isovalerylglycine [mitochondria] → isovalerylglycine [cytosol] | several | - | - | -
Transport of N-Acetyl-Tyrosine into Cytosol | N-Acetyl-Tyrosine [mitochondria] → N-Acetyl-Tyrosine [cytosol] | several | - | - | 7705801, 2507878, 11005799 Closed in the default model.
Secretion of N-Acetyl-Tyrosine | N-Acetyl-Tyrosine [cytosol] → N-Acetyl-Tyrosine [extracellular] | several | - | - | 7705801, 2507878, 11005799 Closed in the default model.
Transport of Succinylacetone | Succinylacetone [cytosol] → Succinylacetone [extracellular] | several | - | - | -
Transport of Acetyl-Vanilalanine | N-Acetylvanilalanine [mitochondria] → N-Acetylvanilalanine [cytosol] | several | - | - | - Closed in the default model.
Secretion of Acetyl-Vanilalanine | N-Acetylvanilalanine [cytosol] → N-Acetylvanilalanine [extracellular] | several | - | - | - Closed in the default model.
Secretion of Vanil-Lactate | Vanil-Lactate [cytosol] → Vanil-Lactate [extracellular] | several | - | - | - Closed in the default model.
Transport of 2-Hydroxy-3-Methyl-Valerate | 2-Hydroxy-3-Methyl-Valerate [cytosol] → 2-Hydroxy-3-Methyl-Valerate [extracellular] | several | - | - | - Closed in the default model.
Transport of 2-Hydroxy-Isovalerate | 2-Hydroxy-Isovalerate [cytosol] ⇌ 2-Hydroxy-Isovalerate [extracellular] | several | - | - | -
Transport of 2-Methyl-3-Hydroxy-Butyrate, Mitochondrial | 2-Methyl-3-Hydroxy-Butyrate [mitochondria] → 2-Methyl-3-Hydroxy-Butyrate [cytosol] | several | - | - | - Closed in the default model.
Transport of 2-Methyl-3-Hydroxy-Butyrate, Extracellular | 2-Methyl-3-Hydroxy-Butyrate [cytosol] → 2-Methyl-3-Hydroxy-Butyrate [extracellular] | several | - | - | - Closed in the default model.
Transport of 2-Methyl-3-Oxo-Valerate, Mitochondrial | 2-Methyl-3-Oxo-Valerate [mitochondria] → 2-Methyl-3-Oxo-Valerate [cytosol] | several | - | - | -
Transport of 2-Methyl-3-Hydroxy-Valerate | 2-Methyl-3-Hydroxy-Valerate [cytosol] → 2-Methyl-3-Hydroxy-Valerate [extracellular] | several | - | - | -
Transport of 3-Hydroxy-3-Methyl-Glutarate | 3-Hydroxy-3-Methyl-Glutarate [cytosol] → 3-Hydroxy-3-Methyl-Glutarate [extracellular] | several | - | - | -
Transport of 3-Methyl-Glutaconate, Mitochondrial | 3-Methyl-Glutaconate [mitochondria] → 3-Methyl-Glutaconate [cytosol] | several | - | - | - Closed in the default model.
Transport of 3-Methyl-Glutaconate, Extracellular | 3-Methyl-Glutaconate [cytosol] → 3-Methyl-Glutaconate [extracellular] | several | - | - | - Closed in the default model.
Transport of 3-Methyl-Glutarate | 3-Methyl-Glutarate [cytosol] → 3-Methyl-Glutarate [extracellular] | several | - | - | - Closed in the default model.
Transport of Propionyl-Glycine, Mitochondrial | Propionyl-Glycine [mitochondria] → Propionyl-Glycine [cytosol] | several | - | - | - Closed in the default model.
Transport of Propionyl-Glycine, Extracellular | Propionyl-Glycine [cytosol] → Propionyl-Glycine [extracellular] | several | - | - | - Closed in the default model.
Transport of Mevalonate-Lactone | Mevalonate-Lactone [cytosol] → Mevalonate-Lactone [extracellular] | several | - | - | 11522061 Closed in the default model.
Transport of Tiglylglycine, Mitochondrial | Tiglyl Glycine [mitochondria] → Tiglyl Glycine [cytosol] | several | - | - | - Closed in the default model.
Transport of Tiglylglycine, Extracellular | Tiglyl Glycine [cytosol] → Tiglyl Glycine [extracellular] | several | - | - | - Closed in the default model.
Transport of 3-Hydroxy-Glutarate, Mitochondrial | 3-Hydroxy-Glutarate [mitochondria] → 3-Hydroxy-Glutarate [cytosol] | several | - | - | 16573641, 18348873, 16111821
Transport of 3-Hydroxy-Glutarate, Extracellular | 3-Hydroxy-Glutarate [cytosol] → 3-Hydroxy-Glutarate [extracellular] | several | - | - | 16573641, 18348873, 16111821 Closed in the default model.
Transport of Glutaconate, Mitochondrial | Glutaconate [mitochondria] → Glutaconate [cytosol] | several | - | - | 15922108 Closed in the default model.
Transport of Glutaconate, Extracellular | Glutaconate [cytosol] → Glutaconate [extracellular] | several | - | - | 15922108 Closed in the default model.
Transport of 3-Hydroxy-Isovalerate, Mitochondrial | 3-Hydroxyisovaleric Acid [mitochondria] → 3-Hydroxyisovaleric Acid [cytosol] | several | - | - | 4684367, 7116632 Closed in the default model.
Transport of 3-Hydroxy-Isovalerate, Extracellular | 3-Hydroxyisovaleric Acid [cytosol] → 3-Hydroxyisovaleric Acid [extracellular] | several | - | - | 4684367, 7116632 Closed in the default model.
Transport of 3-Hydroxy-Adipate, Peroxisomal | 3-Hydroxy-Adipate [peroxisome] → 3-Hydroxy-Adipate [cytosol] | several | - | - | 2739576 Closed in the default model.
Transport of 3-Hydroxy-Adipate, Extracellular | 3-Hydroxy-Adipate [cytosol] → 3-Hydroxy-Adipate [extracellular] | several | - | - | 2739576 Closed in the default model.
Transportof 3-Hydroxy-Sebacic Acid, Peroxisomal | 3-Hydroxy-Sebacic Acid [peroxisome] → 3-Hydroxy-Sebacic Acid [cytosol] | several | - | - | 8295400, 14708889, 1444166 Closed in the default model.
Transport of 3-Hydroxy-Sebacic Acid, Extracellular | 3-Hydroxy-Sebacic Acid [cytosol] → 3-Hydroxy-Sebacic Acid [extracellular] | several | 2.3.1.1 | - | 8295400, 14708889, 1444166 Closed in the default model.
Transport of 3-Hydoxy-Suberic Acid, Peroxisomal | 3-Hydoxy-Suberic Acid [peroxisome] → 3-Hydoxy-Suberic Acid [cytosol] | several | - | - | 2001377 Closed in the default model.
Transport of 3-Hydoxy-Suberic Acid, Extracellular | 3-Hydoxy-Suberic Acid [cytosol] → 3-Hydoxy-Suberic Acid [extracellular] | several | - | - | 2001377 Closed in the default model.
Transport of 5-Hydroxy-Hexanoate, Extracellular | 5-Hydroxyhexanoic Acid [cytosol] → 5-Hydroxyhexanoic Acid [extracellular] | several | 2.6.1.2 | - | 8371066 Closed in the default model.
Transport of 7-Hydroxy-Octanoate, Extracellular | 7-Hydroxy-Octanoate [cytosol] → 7-Hydroxy-Octanoate [extracellular] | several | - | - | 8799296, 2094705 Closed in the default model.
Transport of Ethylmalonic Acid | Ethylmalonic Acid [cytosol] → Ethylmalonic Acid [extracellular] | several | - | - | 500826, 8283379, 22133302, 8725270 Closed in the default model.
Transport of Hexanoyl-Glycine | Hexanoyl-Glycine [cytosol] → Hexanoyl-Glycine [extracellular] | several | - | - | 500826, 8283379, 22133302, 8725270 Closed in the default model.
Transport of Methyl-Succinate | Methyl-Succinate [cytosol] → Methyl-Succinate [extracellular] | several | - | - | 8799296, 2094705 Closed in the default model.
Transport of Suberyl-Glycine | Suberyl-Glycine [cytosol] → Suberyl-Glycine [extracellular] | several | - | - | 2775902, 947635 Closed in the default model.
Transport of 4-Hydroxy-Butyrate, Mitochondrial | 4-Hydroxy-Butyrate [mitochondria] → 4-Hydroxy-Butyrate [cytosol] | several | - | - | 9553943, 3126356
Transport of 4-Hydroxy-Butyrate, Extracellular | 4-Hydroxy-Butyrate [cytosol] → 4-Hydroxy-Butyrate [extracellular] | several | - | - | 9553943, 3126356
1-Alkyl 2-Acylglycerol 3-Phosphocholine Transport | 1-alkyl-2-lysoglycerol-3-phosphocholine [cytosol] + ATP [cytosol] + H2O [cytosol] → 1-alkyl-2-lysoglycerol-3-phosphocholine [extracellular] + ADP [cytosol] + H+ [cytosol] + Pi [cytosol] | several | 3.6.3.44, 3.6.3.1 | ABCB4 or ATP8B1 or ATP8B2 or ABCA1 or ATP10A | 9070263, 11355874, 25947375 Closed in the default model.
Transport of 1-Alkyl 2-Acteylglycerol 3-Phosphocholine | 2-acetyl-1-alkyl-sn-glycero-3-phosphocholine [cytosol] + ATP [cytosol] + H2O [cytosol] → 2-acetyl-1-alkyl-sn-glycero-3-phosphocholine [extracellular] + ADP [cytosol] + H+ [cytosol] + Pi [cytosol] | several | 3.6.3.44, 3.6.3.1 | ABCB4 or ATP8B1 or ATP8B2 or ABCA1 or ATP10A | 9070263, 11355874, 25947375 Closed in the default model.
Transport of Sphingomyeline | SM pool [cytosol] → SM pool [extracellular] | several | - | - | - Closed in the default model.
Extracellular Transport of Digalactosylceramidesulfate, Active Transport | ATP [cytosol] + digalactosylceramidesulfate [cytosol] + H2O [cytosol] → ADP [cytosol] + digalactosylceramidesulfate [extracellular] + H+ [cytosol] + Pi [cytosol] | several | 3.6.3.44 | ABCB1 or ABCC1 | -
Extracellular Transport of Sphingomyeline, Active Transport | ATP [cytosol] + H2O [cytosol] + SM pool [cytosol] → ADP [cytosol] + H+ [cytosol] + Pi [cytosol] + SM pool [extracellular] | several | 3.6.3.44 | ABCB1 or ABCC1 | -
Transport of 2-Hydroxy-Glutarate, Extracellular | 2-Hydroxy-Glutarate [cytosol] → 2-Hydroxy-Glutarate [extracellular] | several | - | - | 16573641 Closed in the default model.
Transport of Glutarate, Extracellular | Glutarate [cytosol] → Glutarate [extracellular] | several | - | - | - Closed in the default model.
Transport of 7Z, 10Z-Hexadecadienoic Acid into Cytosol | 7Z,10Z-Hexadecadienoic Acid [mitochondria] + H+ [inner mitochondria] → H+ [mitochondria] + 7Z,10Z-Hexadecadienoic Acid [cytosol] | several | - | UCP1 | 20388489, 18628202, 11446442, 10428973 Closed in the default model.
Transport of 7Z, 10Z-Hexadecadienoic Acid into Extracellular Space | ATP [cytosol] + H2O [cytosol] + 7Z,10Z-Hexadecadienoic Acid [cytosol] → ADP [cytosol] + H+ [cytosol] + Pi [cytosol] + 7Z,10Z-Hexadecadienoic Acid [extracellular] | several | - | - | 24653705, 9831619, 5555776, 23104810 Closed in the default model.
Transport of 7, 10, 13-Hexadecatrienoic Acid into Cytosol | (Z,Z,Z)-7,10,13-Hexadecatrienoic Acid [mitochondria] + H+ [inner mitochondria] → H+ [mitochondria] + (Z,Z,Z)-7,10,13-Hexadecatrienoic Acid [cytosol] | several | - | UCP1 | 20388489, 18628202, 11446442, 10428973 Closed in the default model.
Transport of 7, 10, 13-Hexadecatrienoic Acid into Extracellular Space | ATP [cytosol] + H2O [cytosol] + (Z,Z,Z)-7,10,13-Hexadecatrienoic Acid [cytosol] → ADP [cytosol] + H+ [cytosol] + Pi [cytosol] + (Z,Z,Z)-7,10,13-Hexadecatrienoic Acid [extracellular] | several | - | - | 24653705, 9831619, 5555776, 23104810 Closed in the default model.
Transport of Trans-Delta-2-Heptadecanoic Acid, Mitochondrial | Trans-Delta-2-Heptadecanoic Acid [mitochondria] + H+ [inner mitochondria] → H+ [mitochondria] + Trans-Delta-2-Heptadecanoic Acid [cytosol] | several | - | UCP1 | 20388489, 18628202, 11446442, 10428973 Closed in the default model.
Transport of Trans-Delta-2-Heptadecanoic Acid, Extracellular | ATP [cytosol] + H2O [cytosol] + Trans-Delta-2-Heptadecanoic Acid [cytosol] → ADP [cytosol] + H+ [cytosol] + Pi [cytosol] + Trans-Delta-2-Heptadecanoic Acid [extracellular] | several | - | - | 24653705, 9831619, 5555776, 23104810 Closed in the default model.
Transport of Trans, Cis, Cis-2, 11, 14-Eicosatrienoic Acid | ATP [cytosol] + H2O [cytosol] + Trans,Cis,Cis-2,11,14-Eicosatrienoic Acid [cytosol] → ADP [cytosol] + H+ [cytosol] + Pi [cytosol] + Trans,Cis,Cis-2,11,14-Eicosatrienoic Acid [extracellular] | several | - | - | - Closed in the default model.
Transport of 5, 8, 11, 14, 17-Eicosapentenoic Acid, Mitochondrial | 5,8,11,14,17-Eicosapentenoic Acid [mitochondria] + H+ [inner mitochondria] → H+ [mitochondria] + 5,8,11,14,17-Eicosapentenoic Acid [cytosol] | several | - | UCP1 | 20388489, 18628202, 11446442, 10428973 Closed in the default model.
Transport of 5, 8, 11, 14, 17-Eicosapentenoic Acid, Extracellular Space | ATP [cytosol] + H2O [cytosol] + 5,8,11,14,17-Eicosapentenoic Acid [cytosol] → ADP [cytosol] + H+ [cytosol] + Pi [cytosol] + 5,8,11,14,17-Eicosapentenoic Acid [extracellular] | several | - | - | 24653705, 9831619, 5555776, 23104810 Closed in the default model.
Transport of Androst-4-Ene-3, 17-Dione, Extracellular | 4-androstene-3,17-dione [cytosol] + ATP [cytosol] + H2O [cytosol] → ADP [cytosol] + H+ [cytosol] + Pi [cytosol] + 4-androstene-3,17-dione [extracellular] | several | - | ABCB1 | 15290871
Transport of 5Alpha-Androstane-3Alpha, 17Beta-Diol, Extracellular | 5alpha-androstane-3alpha,17beta-diol [cytosol] + ATP [cytosol] + H2O [cytosol] → ADP [cytosol] + H+ [cytosol] + Pi [cytosol] + 5alpha-androstane-3alpha,17beta-diol [extracellular] | several | - | ABCB1 | 15290871
Transport of 2-Hydroxyestradiol-17Beta, Extracellular | 2-hydroxyestradiol-17beta [cytosol] + ATP [cytosol] + H2O [cytosol] → ADP [cytosol] + H+ [cytosol] + Pi [cytosol] + 2-hydroxyestradiol-17beta [extracellular] | several | - | ABCB1 | 15290871
Transport of 2-Methoxyestrone, Extracellular | 2-methoxyestrone [cytosol] + ATP [cytosol] + H2O [cytosol] → ADP [cytosol] + H+ [cytosol] + Pi [cytosol] + 2-methoxyestrone [extracellular] | several | - | ABCB1 | 15290871
Transport of 2-Methoxyestradiol-17Beta, Extracellular | 2-methoxyestradiol-17beta [cytosol] + ATP [cytosol] + H2O [cytosol] → ADP [cytosol] + H+ [cytosol] + Pi [cytosol] + 2-methoxyestradiol-17beta [extracellular] | several | - | ABCB1 | 15290871
Transport of 21-Hydroxyallopregnanolone, Extracellular | 21-hydroxyallopregnanolone [cytosol] + ATP [cytosol] + H2O [cytosol] → ADP [cytosol] + H+ [cytosol] + Pi [cytosol] + 21-hydroxyallopregnanolone [extracellular] | several | - | ABCB1 | 15290871
Transport of 11-Deoxycortisol, Extracellular | 11-deoxycortisol [cytosol] + ATP [cytosol] + H2O [cytosol] → ADP [cytosol] + H+ [cytosol] + Pi [cytosol] + 11-deoxycortisol [extracellular] | several | - | ABCB1 | 15290871
Transport of 11-Deoxycorticosterone, Extracellular | 11-deoxycorticosterone [cytosol] + ATP [cytosol] + H2O [cytosol] → ADP [cytosol] + H+ [cytosol] + Pi [cytosol] + 11-deoxycorticosterone [extracellular] | several | - | ABCB1 | 15290871
Transport of Pregnenolone, Extracellular | ATP [cytosol] + H2O [cytosol] + pregnenolone [cytosol] → ADP [cytosol] + H+ [cytosol] + Pi [cytosol] + pregnenolone [extracellular] | several | - | ABCB1 | 15290871
Transport of Allopregnanolone, Extracellular | allopregnanolone [cytosol] + ATP [cytosol] + H2O [cytosol] → ADP [cytosol] + H+ [cytosol] + Pi [cytosol] + allopregnanolone [extracellular] | several | - | ABCB1 | 15290871
Transport of 17Alpha-Hydroxyprogesterone, Extracellular | 17alpha-hydroxyprogesterone [cytosol] + ATP [cytosol] + H2O [cytosol] → ADP [cytosol] + H+ [cytosol] + Pi [cytosol] + 17alpha-hydroxyprogesterone [extracellular] | several | - | ABCB1 | 15290871
Transport of 17Alpha-Hydroxypregnenolone, Extracellular | 17alpha-hydroxypregnenolone [cytosol] + ATP [cytosol] + H2O [cytosol] → ADP [cytosol] + H+ [cytosol] + Pi [cytosol] + 17alpha-hydroxypregnenolone [extracellular] | several | - | ABCB1 | 15290871
Transport of 5Alpha-Pregnane-3, 20-Dione, Extracellular | 5alpha-pregnane-3,20-dione [cytosol] + ATP [cytosol] + H2O [cytosol] → ADP [cytosol] + H+ [cytosol] + Pi [cytosol] + 5alpha-pregnane-3,20-dione [extracellular] | several | - | ABCB1 | 15290871
Transport of Pregnenolone Sulfate, Extracellular | ATP [cytosol] + H2O [cytosol] + pregnenolone sulfate [cytosol] → ADP [cytosol] + H+ [cytosol] + Pi [cytosol] + pregnenolone sulfate [extracellular] | several | - | ABCB1 | 15290871
Transport of 17Alpha-Hydroxypregnenolone Sulfate, Extracellular | 17alpha-hydroxypregnenolone sulfate [cytosol] + ATP [cytosol] + H2O [cytosol] → ADP [cytosol] + H+ [cytosol] + Pi [cytosol] + 17alpha-hydroxypregnenolone sulfate [extracellular] | several | - | ABCB1 | 15290871
Transport (ATP-Dependent) into Extracellular Space | 4-hydroxy-2-nonenal [cytosol] + ATP [cytosol] + H2O [cytosol] → ADP [cytosol] + H+ [cytosol] + Pi [cytosol] + 4-hydroxy-2-nonenal [extracellular] | several | 3.6.3.44 | ABCC1 | 17121932
Transport by Glut-5 Transporter into Extracellular Space | D-glucarate [extracellular] → D-glucarate [cytosol] | several | - | SLC2A5 | 23084044 Closed in the default model.
2-Hydroxyphenylacetate Proton Symport, Cytosol | 2-hydroxyphenylacetate [cytosol] + H+ [cytosol] ⇌ H+ [extracellular] + 2-hydroxyphenylacetate [extracellular] | several | 3.6.3.44 | SLC16A1 | 15686408
N (8)-Acetylspermidinium Transport, Cytosol | N8-acetylspermidine [cytosol] ⇌ N8-acetylspermidine [extracellular] | several | - | SLC22A1 | 23851697
Facilitated Diffusion Through Uniport Oct1 into Extracellular Space | N-methylhistamine [cytosol] → N-methylhistamine [extracellular] | several | 3.6.3.44 | SLC22A3 | 12883891, 16648665 Closed in the default model.
Facilitated Diffusion Through Uniport Oct2 into Extracellular Space | N-methylsalsolinol [cytosol] → N-methylsalsolinol [extracellular] | several | - | SLC22A2 | 17460754 Closed in the default model.
Transport by Pmat Transporter into Extracellular Space | H+ [cytosol] + N-methylsalsolinol [cytosol] ⇌ H+ [extracellular] + N-methylsalsolinol [extracellular] | several | 3.6.3.44 | SLC29A4 | 26376205
Facilitated Diffusion Through Uniport Oct2 into Extracellular Space | salsolinol [cytosol] ⇌ salsolinol [extracellular] | several | 3.6.3.44 | SLC22A2 | 17460754
Transport by Monocarboxylate Transporter-2 into Extracellular Space | H+ [extracellular] + 2-oxobutyrate [extracellular] ⇌ 2-oxobutyrate [cytosol] + H+ [cytosol] | several | - | SLC16A7 | 9786900, 17502341
MAR05348 | 2-oxobutyrate [cytosol] + H+ [cytosol] → 2-oxobutyrate [mitochondria] + H+ [mitochondria] | several | - | SLC16A8 or SLC16A6 or SLC16A7 or SLC16A3 or SLC16A1 or SLC16A4 or SLC16A5 | 12107270, 12739169, 12829793, 17245649, 18375207, 8476015, 8557697, 9786900
MAR05349 | 2-oxobutyrate [mitochondria] + H+ [inner mitochondria] → 2-oxobutyrate [cytosol] + H+ [mitochondria] | several | - | SLC16A8 or SLC16A6 or SLC16A7 or SLC16A3 or SLC16A1 or SLC16A4 or SLC16A5 | 17603022, 6240978, 7876265 Closed in the default model.
Transport by ABCg2 into Extracellular Space | ATP [cytosol] + H2O [cytosol] + protoporphyrin [cytosol] → ADP [cytosol] + H+ [cytosol] + Pi [cytosol] + protoporphyrin [extracellular] | several | 3.6.3.44 | ABCG2 | 20705604
Tyraminium Proton Symport, Cytosol | H+ [cytosol] + tyramine [cytosol] ⇌ H+ [extracellular] + tyramine [extracellular] | several | 3.6.3.44 | SLC29A4 | 16099839
Tryptaminium Transport, Cytosol | H+ [cytosol] + tryptamine [cytosol] → H+ [extracellular] + tryptamine [extracellular] | several | - | SLC29A4 | 16099839, 22396231 Closed in the default model.
Transport in via Sodium Symport into Extracellular Space | Na+ [extracellular] + selenomethionine [extracellular] → Na+ [cytosol] + selenomethionine [cytosol] | several | - | (CLTRN and SLC6A19) or (ACE2 and SLC6A19) or SLC38A1 or SLC38A2 or SLC22A5 or SLC6A14 | 2723818 Closed in the default model.

Subsystem: Transport reactions